Reactions with no subsystem in Saccharomyces cerevisiae S288C (part 66 of 120)
Subsystem of modelSCE_hLF (edkerk/pcSecYeastSpecies), a genome-scale metabolic model of Saccharomyces cerevisiae S288C. It holds 21266 reactions and 874 genes.

14703. r_YDR341C_subunit_degradation
   789 H2O + 789 ATP + YDR341C_subunit => 789 H+ + 789 phosphate + 50 L-glutamate + 20 L-methionine + 43 L-alanine + 24 L-glutamine + 789 ADP + 34 L-aspartate + 38 L-glycine + 28 L-arginine + 26 L-asparagine + 31 L-serine + 3 L-cysteine + 14 L-histidine + 41 L-isoleucine + 20 L-proline + 25 L-threonine + 9 L-tryptophan + 24 L-tyrosine + 61 L-leucine + 51 L-lysine + 29 L-phenylalanine + 37 L-valine  (cytoplasm)

14704. YDR342C_Post_translation_PSTA_sec_RAC_complex
   YDR342C_peptide => YDR342C_translocate_1  (cytoplasm)

14705. YDR342C_Post_translation_PSTA_sec_Ssa1_Ydj1_Snl1_complex
   H2O + ATP + YDR342C_translocate_1 => H+ + phosphate + ADP + YDR342C_translocate_2  (cytoplasm)

14706. YDR342C_Post_translation_PSTA_sec_SEC61SEC63C_complex
   YDR342C_translocate_2 => YDR342C_translocate_3  (cytoplasm)

14707. YDR343C_Post_translation_PSTA_sec_RAC_complex
   YDR343C_peptide => YDR343C_translocate_1  (cytoplasm)

14708. YDR343C_Post_translation_PSTA_sec_Ssa1_Ydj1_Snl1_complex
   H2O + ATP + YDR343C_translocate_1 => H+ + phosphate + ADP + YDR343C_translocate_2  (cytoplasm)

14709. YDR343C_Post_translation_PSTA_sec_SEC61SEC63C_complex
   YDR343C_translocate_2 => YDR343C_translocate_3  (cytoplasm)

14710. YDR345C_Post_translation_PSTA_sec_RAC_complex
   YDR345C_peptide => YDR345C_translocate_1  (cytoplasm)

14711. YDR345C_Post_translation_PSTA_sec_Ssa1_Ydj1_Snl1_complex
   H2O + ATP + YDR345C_translocate_1 => H+ + phosphate + ADP + YDR345C_translocate_2  (cytoplasm)

14712. YDR345C_Post_translation_PSTA_sec_SEC61SEC63C_complex
   YDR345C_translocate_2 => YDR345C_translocate_3  (cytoplasm)

14713. YDR352W signal peptide recognition
   YDR352W_peptide => YDR352W_translocate_1  (cytoplasm)

14714. YDR352W signal peptide recognition
   YDR352W_translocate_1 => YDR352W_translocate_2  (cytoplasm)

14715. Biding of YDR352W-SRPC-SRC to the translocator SEC61C SRCPC and SRC dissociation
   2 H2O + 2 GTP + YDR352W_translocate_2 => H+ + 2 phosphate + 2 GDP + YDR352W_translocate_3  (cytoplasm)

14716. Biding of YDR352W-SRPC-SRC to the translocator SEC61C alternative SRCPC and SRC dissociation
   2 H2O + 2 GTP + YDR352W_translocate_2 => H+ + 2 phosphate + 2 GDP + YDR352W_translocate_3  (cytoplasm)

14717. YDR353W_Post_translation_PSTA_sec_RAC_complex
   YDR353W_peptide => YDR353W_translocate_1  (cytoplasm)

14718. YDR353W_Post_translation_PSTA_sec_Ssa1_Ydj1_Snl1_complex
   H2O + ATP + YDR353W_translocate_1 => H+ + phosphate + ADP + YDR353W_translocate_2  (cytoplasm)

14719. YDR353W_Post_translation_PSTA_sec_SEC61SEC63C_complex
   YDR353W_translocate_2 => YDR353W_translocate_3  (cytoplasm)

14720. YDR367W signal peptide recognition
   YDR367W_peptide => YDR367W_translocate_1  (cytoplasm)

14721. YDR367W signal peptide recognition
   YDR367W_translocate_1 => YDR367W_translocate_2  (cytoplasm)

14722. Biding of YDR367W-SRPC-SRC to the translocator SEC61C SRCPC and SRC dissociation
   2 H2O + 2 GTP + YDR367W_translocate_2 => H+ + 2 phosphate + 2 GDP + YDR367W_translocate_3  (cytoplasm)

14723. Biding of YDR367W-SRPC-SRC to the translocator SEC61C alternative SRCPC and SRC dissociation
   2 H2O + 2 GTP + YDR367W_translocate_2 => H+ + 2 phosphate + 2 GDP + YDR367W_translocate_3  (cytoplasm)

14724. YDR368W folding into c
   YDR368W_peptide => YDR368W_folding  (cytoplasm)

14725. YDR368W Misfolding
   YDR368W_folding => YDR368W_misfolding  (cytoplasm)

14726. YDR368W Misfolding
   YDR368W_misfolding => YDR368W_subunit  (cytoplasm)

14727. r_YDR368W_subunit_degradation
   405 H2O + 405 ATP + YDR368W_subunit => 405 H+ + 405 phosphate + 21 L-glutamate + 6 L-methionine + 22 L-alanine + 8 L-glutamine + 405 ADP + 16 L-aspartate + 19 L-glycine + 10 L-arginine + 18 L-asparagine + 19 L-serine + 2 L-cysteine + 6 L-histidine + 25 L-isoleucine + 18 L-proline + 19 L-threonine + 7 L-tryptophan + 7 L-tyrosine + 29 L-leucine + 26 L-lysine + 11 L-phenylalanine + 24 L-valine  (cytoplasm)

14728. YDR371W signal peptide recognition
   YDR371W_peptide => YDR371W_translocate_1  (cytoplasm)

14729. YDR371W signal peptide recognition
   YDR371W_translocate_1 => YDR371W_translocate_2  (cytoplasm)

14730. Biding of YDR371W-SRPC-SRC to the translocator SEC61C SRCPC and SRC dissociation
   2 H2O + 2 GTP + YDR371W_translocate_2 => H+ + 2 phosphate + 2 GDP + YDR371W_translocate_3  (cytoplasm)

14731. Biding of YDR371W-SRPC-SRC to the translocator SEC61C alternative SRCPC and SRC dissociation
   2 H2O + 2 GTP + YDR371W_translocate_2 => H+ + 2 phosphate + 2 GDP + YDR371W_translocate_3  (cytoplasm)

14732. YDR373W_Post_translation_PSTA_sec_RAC_complex
   YDR373W_peptide => YDR373W_translocate_1  (cytoplasm)

14733. YDR373W_Post_translation_PSTA_sec_Ssa1_Ydj1_Snl1_complex
   H2O + ATP + YDR373W_translocate_1 => H+ + phosphate + ADP + YDR373W_translocate_2  (cytoplasm)

14734. YDR373W_Post_translation_PSTA_sec_SEC61SEC63C_complex
   YDR373W_translocate_2 => YDR373W_translocate_3  (cytoplasm)

14735. YDR380W folding into c
   YDR380W_peptide => YDR380W_folding  (cytoplasm)

14736. YDR380W Misfolding
   YDR380W_folding => YDR380W_misfolding  (cytoplasm)

14737. YDR380W Misfolding
   YDR380W_misfolding => YDR380W_subunit  (cytoplasm)

14738. r_YDR380W_subunit_degradation
   825 H2O + 825 ATP + YDR380W_subunit => 825 H+ + 825 phosphate + 35 L-glutamate + 15 L-methionine + 33 L-alanine + 24 L-glutamine + 825 ADP + 35 L-aspartate + 42 L-glycine + 21 L-arginine + 45 L-asparagine + 49 L-serine + 12 L-cysteine + 14 L-histidine + 47 L-isoleucine + 25 L-proline + 31 L-threonine + 6 L-tryptophan + 29 L-tyrosine + 56 L-leucine + 42 L-lysine + 30 L-phenylalanine + 45 L-valine  (cytoplasm)

14739. YDR384C_Post_translation_PSTA_sec_RAC_complex
   YDR384C_peptide => YDR384C_translocate_1  (cytoplasm)

14740. YDR384C_Post_translation_PSTA_sec_Ssa1_Ydj1_Snl1_complex
   H2O + ATP + YDR384C_translocate_1 => H+ + phosphate + ADP + YDR384C_translocate_2  (cytoplasm)

14741. YDR384C_Post_translation_PSTA_sec_SEC61SEC63C_complex
   YDR384C_translocate_2 => YDR384C_translocate_3  (cytoplasm)

14742. YDR387C_Post_translation_PSTA_sec_RAC_complex
   YDR387C_peptide => YDR387C_translocate_1  (cytoplasm)

14743. YDR387C_Post_translation_PSTA_sec_Ssa1_Ydj1_Snl1_complex
   H2O + ATP + YDR387C_translocate_1 => H+ + phosphate + ADP + YDR387C_translocate_2  (cytoplasm)

14744. YDR387C_Post_translation_PSTA_sec_SEC61SEC63C_complex
   YDR387C_translocate_2 => YDR387C_translocate_3  (cytoplasm)

14745. YDR399W folding into c
   YDR399W_peptide => YDR399W_folding  (cytoplasm)

14746. YDR399W Misfolding
   YDR399W_folding => YDR399W_misfolding  (cytoplasm)

14747. YDR399W Misfolding
   YDR399W_misfolding => YDR399W_subunit  (cytoplasm)

14748. r_YDR399W_subunit_degradation
   287 H2O + 287 ATP + YDR399W_subunit => 287 H+ + 287 phosphate + 18 L-glutamate + 5 L-methionine + 16 L-alanine + 10 L-glutamine + 287 ADP + 16 L-aspartate + 11 L-glycine + 8 L-arginine + 10 L-asparagine + 10 L-serine + 2 L-cysteine + 5 L-histidine + 19 L-isoleucine + 10 L-proline + 11 L-threonine + 3 L-tryptophan + 8 L-tyrosine + 16 L-leucine + 20 L-lysine + 9 L-phenylalanine + 15 L-valine  (cytoplasm)

14749. YDR400W folding into c
   YDR400W_peptide => YDR400W_folding  (cytoplasm)

14750. YDR400W Misfolding
   YDR400W_folding => YDR400W_misfolding  (cytoplasm)

14751. YDR400W Misfolding
   YDR400W_misfolding => YDR400W_subunit  (cytoplasm)

14752. r_YDR400W_subunit_degradation
   442 H2O + 442 ATP + YDR400W_subunit => 442 H+ + 442 phosphate + 18 L-glutamate + 9 L-methionine + 26 L-alanine + 6 L-glutamine + 442 ADP + 24 L-aspartate + 24 L-glycine + 10 L-arginine + 21 L-asparagine + 18 L-serine + 7 L-cysteine + 8 L-histidine + 30 L-isoleucine + 22 L-proline + 17 L-threonine + 5 L-tryptophan + 14 L-tyrosine + 29 L-leucine + 21 L-lysine + 18 L-phenylalanine + 14 L-valine  (cytoplasm)

14753. YDR402C folding into c
   YDR402C_peptide => YDR402C_folding  (cytoplasm)

14754. YDR402C Misfolding
   YDR402C_folding => YDR402C_misfolding  (cytoplasm)

14755. YDR402C Misfolding
   YDR402C_misfolding => YDR402C_subunit  (cytoplasm)

14756. r_YDR402C_subunit_degradation
   635 H2O + 635 ATP + YDR402C_subunit => 635 H+ + 635 phosphate + 29 L-glutamate + 10 L-methionine + 33 L-alanine + 14 L-glutamine + 635 ADP + 22 L-aspartate + 24 L-glycine + 23 L-arginine + 30 L-asparagine + 22 L-serine + 7 L-cysteine + 9 L-histidine + 36 L-isoleucine + 27 L-proline + 26 L-threonine + 8 L-tryptophan + 17 L-tyrosine + 58 L-leucine + 36 L-lysine + 33 L-phenylalanine + 26 L-valine  (cytoplasm)

14757. YDR403W folding into c
   YDR403W_peptide => YDR403W_folding  (cytoplasm)

14758. YDR403W Misfolding
   YDR403W_folding => YDR403W_misfolding  (cytoplasm)

14759. YDR403W Misfolding
   YDR403W_misfolding => YDR403W_subunit  (cytoplasm)

14760. r_YDR403W_subunit_degradation
   696 H2O + 696 ATP + YDR403W_subunit => 696 H+ + 696 phosphate + 35 L-glutamate + 9 L-methionine + 21 L-alanine + 14 L-glutamine + 696 ADP + 40 L-aspartate + 28 L-glycine + 23 L-arginine + 24 L-asparagine + 51 L-serine + 12 L-cysteine + 18 L-histidine + 40 L-isoleucine + 20 L-proline + 24 L-threonine + 7 L-tryptophan + 19 L-tyrosine + 42 L-leucine + 43 L-lysine + 34 L-phenylalanine + 33 L-valine  (cytoplasm)

14761. YDR410C folding into c
   YDR410C_peptide => YDR410C_folding  (cytoplasm)

14762. YDR410C Misfolding
   YDR410C_folding => YDR410C_misfolding  (cytoplasm)

14763. YDR410C Misfolding
   YDR410C_misfolding => YDR410C_subunit  (cytoplasm)

14764. r_YDR410C_subunit_degradation
   310 H2O + 310 ATP + YDR410C_subunit => 310 H+ + 310 phosphate + 14 L-glutamate + 5 L-methionine + 10 L-alanine + 5 L-glutamine + 310 ADP + 6 L-aspartate + 12 L-glycine + 7 L-arginine + 8 L-asparagine + 18 L-serine + 3 L-cysteine + 11 L-histidine + 21 L-isoleucine + 8 L-proline + 11 L-threonine + 4 L-tryptophan + 13 L-tyrosine + 32 L-leucine + 14 L-lysine + 23 L-phenylalanine + 15 L-valine  (cytoplasm)

14765. YDR428C folding into c
   YDR428C_peptide => YDR428C_folding  (cytoplasm)

14766. YDR428C Misfolding
   YDR428C_folding => YDR428C_misfolding  (cytoplasm)

14767. YDR428C Misfolding
   YDR428C_misfolding => YDR428C_subunit  (cytoplasm)

14768. r_YDR428C_subunit_degradation
   339 H2O + 339 ATP + YDR428C_subunit => 339 H+ + 339 phosphate + 16 L-glutamate + 9 L-methionine + 12 L-alanine + 13 L-glutamine + 339 ADP + 16 L-aspartate + 10 L-glycine + 10 L-arginine + 17 L-asparagine + 18 L-serine + 5 L-cysteine + 5 L-histidine + 19 L-isoleucine + 10 L-proline + 16 L-threonine + 2 L-tryptophan + 14 L-tyrosine + 31 L-leucine + 14 L-lysine + 10 L-phenylalanine + 15 L-valine  (cytoplasm)

14769. YDR437W signal peptide recognition
   YDR437W_peptide => YDR437W_translocate_1  (cytoplasm)

14770. YDR437W signal peptide recognition
   YDR437W_translocate_1 => YDR437W_translocate_2  (cytoplasm)

14771. Biding of YDR437W-SRPC-SRC to the translocator SEC61C SRCPC and SRC dissociation
   2 H2O + 2 GTP + YDR437W_translocate_2 => H+ + 2 phosphate + 2 GDP + YDR437W_translocate_3  (cytoplasm)

14772. Biding of YDR437W-SRPC-SRC to the translocator SEC61C alternative SRCPC and SRC dissociation
   2 H2O + 2 GTP + YDR437W_translocate_2 => H+ + 2 phosphate + 2 GDP + YDR437W_translocate_3  (cytoplasm)

14773. YDR441C folding into c
   YDR441C_peptide => YDR441C_folding  (cytoplasm)

14774. YDR441C Misfolding
   YDR441C_folding => YDR441C_misfolding  (cytoplasm)

14775. YDR441C Misfolding
   YDR441C_misfolding => YDR441C_subunit  (cytoplasm)

14776. r_YDR441C_subunit_degradation
   235 H2O + 235 ATP + YDR441C_subunit => 235 H+ + 235 phosphate + 17 L-glutamate + 3 L-methionine + 14 L-alanine + 5 L-glutamine + 235 ADP + 10 L-aspartate + 15 L-glycine + 5 L-arginine + 2 L-asparagine + 10 L-serine + L-cysteine + 6 L-histidine + 16 L-isoleucine + 8 L-proline + 9 L-threonine + 3 L-tyrosine + 19 L-leucine + 10 L-lysine + 16 L-phenylalanine + 13 L-valine  (cytoplasm)

14777. YDR452W signal peptide recognition
   YDR452W_peptide => YDR452W_translocate_1  (cytoplasm)

14778. YDR452W signal peptide recognition
   YDR452W_translocate_1 => YDR452W_translocate_2  (cytoplasm)

14779. Biding of YDR452W-SRPC-SRC to the translocator SEC61C SRCPC and SRC dissociation
   2 H2O + 2 GTP + YDR452W_translocate_2 => H+ + 2 phosphate + 2 GDP + YDR452W_translocate_3  (cytoplasm)

14780. Biding of YDR452W-SRPC-SRC to the translocator SEC61C alternative SRCPC and SRC dissociation
   2 H2O + 2 GTP + YDR452W_translocate_2 => H+ + 2 phosphate + 2 GDP + YDR452W_translocate_3  (cytoplasm)

14781. YDR453C_Post_translation_PSTA_sec_RAC_complex
   YDR453C_peptide => YDR453C_translocate_1  (cytoplasm)

14782. YDR453C_Post_translation_PSTA_sec_Ssa1_Ydj1_Snl1_complex
   H2O + ATP + YDR453C_translocate_1 => H+ + phosphate + ADP + YDR453C_translocate_2  (cytoplasm)

14783. YDR453C_Post_translation_PSTA_sec_SEC61SEC63C_complex
   YDR453C_translocate_2 => YDR453C_translocate_3  (cytoplasm)

14784. YDR456W signal peptide recognition
   YDR456W_peptide => YDR456W_translocate_1  (cytoplasm)

14785. YDR456W signal peptide recognition
   YDR456W_translocate_1 => YDR456W_translocate_2  (cytoplasm)

14786. Biding of YDR456W-SRPC-SRC to the translocator SEC61C SRCPC and SRC dissociation
   2 H2O + 2 GTP + YDR456W_translocate_2 => H+ + 2 phosphate + 2 GDP + YDR456W_translocate_3  (cytoplasm)

14787. Biding of YDR456W-SRPC-SRC to the translocator SEC61C alternative SRCPC and SRC dissociation
   2 H2O + 2 GTP + YDR456W_translocate_2 => H+ + 2 phosphate + 2 GDP + YDR456W_translocate_3  (cytoplasm)

14788. YDR481C_Post_translation_PSTA_sec_RAC_complex
   YDR481C_peptide => YDR481C_translocate_1  (cytoplasm)

14789. YDR481C_Post_translation_PSTA_sec_Ssa1_Ydj1_Snl1_complex
   H2O + ATP + YDR481C_translocate_1 => H+ + phosphate + ADP + YDR481C_translocate_2  (cytoplasm)

14790. YDR481C_Post_translation_PSTA_sec_SEC61SEC63C_complex
   YDR481C_translocate_2 => YDR481C_translocate_3  (cytoplasm)

14791. YDR483W signal peptide recognition
   YDR483W_peptide => YDR483W_translocate_1  (cytoplasm)

14792. YDR483W signal peptide recognition
   YDR483W_translocate_1 => YDR483W_translocate_2  (cytoplasm)

14793. Biding of YDR483W-SRPC-SRC to the translocator SEC61C SRCPC and SRC dissociation
   2 H2O + 2 GTP + YDR483W_translocate_2 => H+ + 2 phosphate + 2 GDP + YDR483W_translocate_3  (cytoplasm)

14794. Biding of YDR483W-SRPC-SRC to the translocator SEC61C alternative SRCPC and SRC dissociation
   2 H2O + 2 GTP + YDR483W_translocate_2 => H+ + 2 phosphate + 2 GDP + YDR483W_translocate_3  (cytoplasm)

14795. YDR497C_Post_translation_PSTA_sec_RAC_complex
   YDR497C_peptide => YDR497C_translocate_1  (cytoplasm)

14796. YDR497C_Post_translation_PSTA_sec_Ssa1_Ydj1_Snl1_complex
   H2O + ATP + YDR497C_translocate_1 => H+ + phosphate + ADP + YDR497C_translocate_2  (cytoplasm)

14797. YDR497C_Post_translation_PSTA_sec_SEC61SEC63C_complex
   YDR497C_translocate_2 => YDR497C_translocate_3  (cytoplasm)

14798. YDR502C folding into c
   YDR502C_peptide => YDR502C_folding  (cytoplasm)

14799. YDR502C Misfolding
   YDR502C_folding => YDR502C_misfolding  (cytoplasm)

14800. YDR502C Misfolding
   YDR502C_misfolding => YDR502C_subunit  (cytoplasm)

14801. r_YDR502C_subunit_degradation
   499 H2O + 499 ATP + YDR502C_subunit => 499 H+ + 499 phosphate + 22 L-glutamate + 8 L-methionine + 34 L-alanine + 17 L-glutamine + 499 ADP + 34 L-aspartate + 31 L-glycine + 15 L-arginine + 6 L-asparagine + 24 L-serine + 5 L-cysteine + 6 L-histidine + 27 L-isoleucine + 16 L-proline + 24 L-threonine + 4 L-tryptophan + 15 L-tyrosine + 29 L-leucine + 30 L-lysine + 13 L-phenylalanine + 25 L-valine  (cytoplasm)

14802. YDR503C signal peptide recognition
   YDR503C_peptide => YDR503C_translocate_1  (cytoplasm)

14803. YDR503C signal peptide recognition
   YDR503C_translocate_1 => YDR503C_translocate_2  (cytoplasm)

14804. Biding of YDR503C-SRPC-SRC to the translocator SEC61C SRCPC and SRC dissociation
   2 H2O + 2 GTP + YDR503C_translocate_2 => H+ + 2 phosphate + 2 GDP + YDR503C_translocate_3  (cytoplasm)

14805. Biding of YDR503C-SRPC-SRC to the translocator SEC61C alternative SRCPC and SRC dissociation
   2 H2O + 2 GTP + YDR503C_translocate_2 => H+ + 2 phosphate + 2 GDP + YDR503C_translocate_3  (cytoplasm)

14806. YDR513W signal peptide recognition
   YDR513W_peptide => YDR513W_translocate_1  (cytoplasm)

14807. YDR513W signal peptide recognition
   YDR513W_translocate_1 => YDR513W_translocate_2  (cytoplasm)

14808. Biding of YDR513W-SRPC-SRC to the translocator SEC61C SRCPC and SRC dissociation
   2 H2O + 2 GTP + YDR513W_translocate_2 => H+ + 2 phosphate + 2 GDP + YDR513W_translocate_3  (cytoplasm)

14809. Biding of YDR513W-SRPC-SRC to the translocator SEC61C alternative SRCPC and SRC dissociation
   2 H2O + 2 GTP + YDR513W_translocate_2 => H+ + 2 phosphate + 2 GDP + YDR513W_translocate_3  (cytoplasm)

14810. YDR516C folding into c
   YDR516C_peptide => YDR516C_folding  (cytoplasm)

14811. YDR516C Misfolding
   YDR516C_folding => YDR516C_misfolding  (cytoplasm)

14812. YDR516C Misfolding
   YDR516C_misfolding => YDR516C_subunit  (cytoplasm)

14813. r_YDR516C_subunit_degradation
   650 H2O + 650 ATP + YDR516C_subunit => 650 H+ + 650 phosphate + 39 L-glutamate + 11 L-methionine + 27 L-alanine + 14 L-glutamine + 650 ADP + 26 L-aspartate + 38 L-glycine + 28 L-arginine + 21 L-asparagine + 36 L-serine + 9 L-cysteine + 13 L-histidine + 32 L-isoleucine + 18 L-proline + 34 L-threonine + 2 L-tryptophan + 18 L-tyrosine + 60 L-leucine + 28 L-lysine + 19 L-phenylalanine + 28 L-valine  (cytoplasm)

14814. YDR531W folding into c
   YDR531W_peptide => YDR531W_folding  (cytoplasm)

14815. YDR531W Misfolding
   YDR531W_folding => YDR531W_misfolding  (cytoplasm)

14816. YDR531W Misfolding
   YDR531W_misfolding => YDR531W_subunit  (cytoplasm)

14817. r_YDR531W_subunit_degradation
   477 H2O + 477 ATP + YDR531W_subunit => 477 H+ + 477 phosphate + 19 L-glutamate + 13 L-methionine + 17 L-alanine + 13 L-glutamine + 477 ADP + 17 L-aspartate + 35 L-glycine + 9 L-arginine + 28 L-asparagine + 36 L-serine + 3 L-cysteine + 10 L-histidine + 34 L-isoleucine + 8 L-proline + 23 L-threonine + 3 L-tryptophan + 18 L-tyrosine + 30 L-leucine + 21 L-lysine + 21 L-phenylalanine + 10 L-valine  (cytoplasm)

14818. YDR533C folding into c
   YDR533C_peptide => YDR533C_folding  (cytoplasm)

14819. YDR533C Misfolding
   YDR533C_folding => YDR533C_misfolding  (cytoplasm)

14820. YDR533C Misfolding
   YDR533C_misfolding => YDR533C_subunit  (cytoplasm)

14821. r_YDR533C_subunit_degradation
   308 H2O + 308 ATP + YDR533C_subunit => 308 H+ + 308 phosphate + 11 L-glutamate + 2 L-methionine + 24 L-alanine + 3 L-glutamine + 308 ADP + 23 L-aspartate + 21 L-glycine + 4 L-arginine + 10 L-asparagine + 13 L-serine + L-cysteine + 5 L-histidine + 11 L-isoleucine + 9 L-proline + 17 L-threonine + 2 L-tryptophan + 8 L-tyrosine + 17 L-leucine + 23 L-lysine + 15 L-phenylalanine + 19 L-valine  (cytoplasm)

14822. YDR536W_Post_translation_PSTA_sec_RAC_complex
   YDR536W_peptide => YDR536W_translocate_1  (cytoplasm)

14823. YDR536W_Post_translation_PSTA_sec_Ssa1_Ydj1_Snl1_complex
   H2O + ATP + YDR536W_translocate_1 => H+ + phosphate + ADP + YDR536W_translocate_2  (cytoplasm)

14824. YDR536W_Post_translation_PSTA_sec_SEC61SEC63C_complex
   YDR536W_translocate_2 => YDR536W_translocate_3  (cytoplasm)

14825. YDR539W folding into c
   YDR539W_peptide => YDR539W_folding  (cytoplasm)

14826. YDR539W Misfolding
   YDR539W_folding => YDR539W_misfolding  (cytoplasm)

14827. YDR539W Misfolding
   YDR539W_misfolding => YDR539W_subunit  (cytoplasm)

14828. r_YDR539W_subunit_degradation
   653 H2O + 653 ATP + YDR539W_subunit => 653 H+ + 653 phosphate + 35 L-glutamate + 13 L-methionine + 32 L-alanine + 13 L-glutamine + 653 ADP + 30 L-aspartate + 33 L-glycine + 14 L-arginine + 13 L-asparagine + 29 L-serine + 11 L-cysteine + 15 L-histidine + 38 L-isoleucine + 34 L-proline + 29 L-threonine + 7 L-tryptophan + 17 L-tyrosine + 47 L-leucine + 39 L-lysine + 21 L-phenylalanine + 34 L-valine  (cytoplasm)

14829. YEL004W signal peptide recognition
   YEL004W_peptide => YEL004W_translocate_1  (cytoplasm)

14830. YEL004W signal peptide recognition
   YEL004W_translocate_1 => YEL004W_translocate_2  (cytoplasm)

14831. Biding of YEL004W-SRPC-SRC to the translocator SEC61C SRCPC and SRC dissociation
   2 H2O + 2 GTP + YEL004W_translocate_2 => H+ + 2 phosphate + 2 GDP + YEL004W_translocate_3  (cytoplasm)

14832. Biding of YEL004W-SRPC-SRC to the translocator SEC61C alternative SRCPC and SRC dissociation
   2 H2O + 2 GTP + YEL004W_translocate_2 => H+ + 2 phosphate + 2 GDP + YEL004W_translocate_3  (cytoplasm)

14833. YEL017C_A signal peptide recognition
   YEL017C_A_peptide => YEL017C_A_translocate_1  (cytoplasm)

14834. YEL017C_A signal peptide recognition
   YEL017C_A_translocate_1 => YEL017C_A_translocate_2  (cytoplasm)

14835. Biding of YEL017C_A-SRPC-SRC to the translocator SEC61C SRCPC and SRC dissociation
   2 H2O + 2 GTP + YEL017C_A_translocate_2 => H+ + 2 phosphate + 2 GDP + YEL017C_A_translocate_3  (cytoplasm)

14836. Biding of YEL017C_A-SRPC-SRC to the translocator SEC61C alternative SRCPC and SRC dissociation
   2 H2O + 2 GTP + YEL017C_A_translocate_2 => H+ + 2 phosphate + 2 GDP + YEL017C_A_translocate_3  (cytoplasm)

14837. YEL021W folding into c
   YEL021W_peptide => YEL021W_folding  (cytoplasm)

14838. YEL021W Misfolding
   YEL021W_folding => YEL021W_misfolding  (cytoplasm)

14839. YEL021W Misfolding
   YEL021W_misfolding => YEL021W_subunit  (cytoplasm)

14840. r_YEL021W_subunit_degradation
   347 H2O + 347 ATP + YEL021W_subunit => 347 H+ + 347 phosphate + 17 L-glutamate + 7 L-methionine + 25 L-alanine + 8 L-glutamine + 347 ADP + 19 L-aspartate + 27 L-glycine + 14 L-arginine + 6 L-asparagine + 12 L-serine + 4 L-cysteine + 4 L-histidine + 14 L-isoleucine + 7 L-proline + 17 L-threonine + 3 L-tryptophan + 9 L-tyrosine + 26 L-leucine + 22 L-lysine + 8 L-phenylalanine + 19 L-valine  (cytoplasm)

14841. YEL024W_Post_translation_PSTA_sec_RAC_complex
   YEL024W_peptide => YEL024W_translocate_1  (cytoplasm)

14842. YEL024W_Post_translation_PSTA_sec_Ssa1_Ydj1_Snl1_complex
   H2O + ATP + YEL024W_translocate_1 => H+ + phosphate + ADP + YEL024W_translocate_2  (cytoplasm)

14843. YEL024W_Post_translation_PSTA_sec_SEC61SEC63C_complex
   YEL024W_translocate_2 => YEL024W_translocate_3  (cytoplasm)

14844. YEL027W signal peptide recognition
   YEL027W_peptide => YEL027W_translocate_1  (cytoplasm)

14845. YEL027W signal peptide recognition
   YEL027W_translocate_1 => YEL027W_translocate_2  (cytoplasm)

14846. Biding of YEL027W-SRPC-SRC to the translocator SEC61C SRCPC and SRC dissociation
   2 H2O + 2 GTP + YEL027W_translocate_2 => H+ + 2 phosphate + 2 GDP + YEL027W_translocate_3  (cytoplasm)

14847. Biding of YEL027W-SRPC-SRC to the translocator SEC61C alternative SRCPC and SRC dissociation
   2 H2O + 2 GTP + YEL027W_translocate_2 => H+ + 2 phosphate + 2 GDP + YEL027W_translocate_3  (cytoplasm)

14848. YEL029C folding into c
   YEL029C_peptide => YEL029C_folding  (cytoplasm)

14849. YEL029C Misfolding
   YEL029C_folding => YEL029C_misfolding  (cytoplasm)

14850. YEL029C Misfolding
   YEL029C_misfolding => YEL029C_subunit  (cytoplasm)

14851. r_YEL029C_subunit_degradation
   405 H2O + 405 ATP + YEL029C_subunit => 405 H+ + 405 phosphate + 18 L-glutamate + 12 L-methionine + 14 L-alanine + 12 L-glutamine + 405 ADP + 20 L-aspartate + 18 L-glycine + 10 L-arginine + 13 L-asparagine + 18 L-serine + 7 L-cysteine + 6 L-histidine + 21 L-isoleucine + 12 L-proline + 19 L-threonine + 2 L-tryptophan + 17 L-tyrosine + 34 L-leucine + 25 L-lysine + 13 L-phenylalanine + 22 L-valine  (cytoplasm)

14852. YEL031W_Post_translation_PSTA_sec_RAC_complex
   YEL031W_peptide => YEL031W_translocate_1  (cytoplasm)

14853. YEL031W_Post_translation_PSTA_sec_Ssa1_Ydj1_Snl1_complex
   H2O + ATP + YEL031W_translocate_1 => H+ + phosphate + ADP + YEL031W_translocate_2  (cytoplasm)

14854. YEL031W_Post_translation_PSTA_sec_SEC61SEC63C_complex
   YEL031W_translocate_2 => YEL031W_translocate_3  (cytoplasm)

14855. YEL038W folding into c
   YEL038W_peptide => YEL038W_folding  (cytoplasm)

14856. YEL038W Misfolding
   YEL038W_folding => YEL038W_misfolding  (cytoplasm)

14857. YEL038W Misfolding
   YEL038W_misfolding => YEL038W_subunit  (cytoplasm)

14858. r_YEL038W_subunit_degradation
   295 H2O + 295 ATP + YEL038W_subunit => 295 H+ + 295 phosphate + 9 L-glutamate + 2 L-methionine + 18 L-alanine + 14 L-glutamine + 295 ADP + 18 L-aspartate + 15 L-glycine + 5 L-arginine + 11 L-asparagine + 16 L-serine + L-cysteine + 4 L-histidine + 15 L-isoleucine + 12 L-proline + 10 L-threonine + L-tryptophan + 13 L-tyrosine + 21 L-leucine + 17 L-lysine + 10 L-phenylalanine + 16 L-valine  (cytoplasm)

14859. YEL041W folding into c
   YEL041W_peptide => YEL041W_folding  (cytoplasm)

14860. YEL041W Misfolding
   YEL041W_folding => YEL041W_misfolding  (cytoplasm)

14861. YEL041W Misfolding
   YEL041W_misfolding => YEL041W_subunit  (cytoplasm)

14862. r_YEL041W_subunit_degradation
   643 H2O + 643 ATP + YEL041W_subunit => 643 H+ + 643 phosphate + 33 L-glutamate + 12 L-methionine + 23 L-alanine + 11 L-glutamine + 643 ADP + 35 L-aspartate + 23 L-glycine + 27 L-arginine + 27 L-asparagine + 45 L-serine + 10 L-cysteine + 9 L-histidine + 36 L-isoleucine + 20 L-proline + 34 L-threonine + 5 L-tryptophan + 13 L-tyrosine + 42 L-leucine + 31 L-lysine + 23 L-phenylalanine + 37 L-valine  (cytoplasm)

14863. YEL042W signal peptide recognition
   YEL042W_peptide => YEL042W_translocate_1  (cytoplasm)

14864. YEL042W signal peptide recognition
   YEL042W_translocate_1 => YEL042W_translocate_2  (cytoplasm)

14865. Biding of YEL042W-SRPC-SRC to the translocator SEC61C SRCPC and SRC dissociation
   2 H2O + 2 GTP + YEL042W_translocate_2 => H+ + 2 phosphate + 2 GDP + YEL042W_translocate_3  (cytoplasm)

14866. Biding of YEL042W-SRPC-SRC to the translocator SEC61C alternative SRCPC and SRC dissociation
   2 H2O + 2 GTP + YEL042W_translocate_2 => H+ + 2 phosphate + 2 GDP + YEL042W_translocate_3  (cytoplasm)

14867. YEL046C folding into c
   YEL046C_peptide => YEL046C_folding  (cytoplasm)

14868. YEL046C Misfolding
   YEL046C_folding => YEL046C_misfolding  (cytoplasm)

14869. YEL046C Misfolding
   YEL046C_misfolding => YEL046C_subunit  (cytoplasm)

14870. r_YEL046C_subunit_degradation
   503 H2O + 503 ATP + YEL046C_subunit => 503 H+ + 503 phosphate + 25 L-glutamate + 14 L-methionine + 36 L-alanine + 12 L-glutamine + 503 ADP + 22 L-aspartate + 27 L-glycine + 16 L-arginine + 15 L-asparagine + 24 L-serine + 7 L-cysteine + 12 L-histidine + 24 L-isoleucine + 17 L-proline + 21 L-threonine + 3 L-tryptophan + 17 L-tyrosine + 35 L-leucine + 23 L-lysine + 11 L-phenylalanine + 27 L-valine  (cytoplasm)

14871. YEL047C folding into c
   YEL047C_peptide => YEL047C_folding  (cytoplasm)

14872. YEL047C Misfolding
   YEL047C_folding => YEL047C_misfolding  (cytoplasm)

14873. YEL047C Misfolding
   YEL047C_misfolding => YEL047C_subunit  (cytoplasm)

14874. r_YEL047C_subunit_degradation
   611 H2O + 611 ATP + YEL047C_subunit => 611 H+ + 611 phosphate + 31 L-glutamate + 10 L-methionine + 34 L-alanine + 16 L-glutamine + 611 ADP + 25 L-aspartate + 42 L-glycine + 17 L-arginine + 26 L-asparagine + 34 L-serine + 5 L-cysteine + 9 L-histidine + 25 L-isoleucine + 17 L-proline + 28 L-threonine + 2 L-tryptophan + 8 L-tyrosine + 52 L-leucine + 33 L-lysine + 17 L-phenylalanine + 40 L-valine  (cytoplasm)

14875. YEL051W_Post_translation_PSTA_sec_RAC_complex
   YEL051W_peptide => YEL051W_translocate_1  (cytoplasm)

14876. YEL051W_Post_translation_PSTA_sec_Ssa1_Ydj1_Snl1_complex
   H2O + ATP + YEL051W_translocate_1 => H+ + phosphate + ADP + YEL051W_translocate_2  (cytoplasm)

14877. YEL051W_Post_translation_PSTA_sec_SEC61SEC63C_complex
   YEL051W_translocate_2 => YEL051W_translocate_3  (cytoplasm)

14878. YEL063C_Post_translation_PSTA_sec_RAC_complex
   YEL063C_peptide => YEL063C_translocate_1  (cytoplasm)

14879. YEL063C_Post_translation_PSTA_sec_Ssa1_Ydj1_Snl1_complex
   H2O + ATP + YEL063C_translocate_1 => H+ + phosphate + ADP + YEL063C_translocate_2  (cytoplasm)

14880. YEL063C_Post_translation_PSTA_sec_SEC61SEC63C_complex
   YEL063C_translocate_2 => YEL063C_translocate_3  (cytoplasm)

14881. YEL066W folding into c
   YEL066W_peptide => YEL066W_folding  (cytoplasm)

14882. YEL066W Misfolding
   YEL066W_folding => YEL066W_misfolding  (cytoplasm)

14883. YEL066W Misfolding
   YEL066W_misfolding => YEL066W_subunit  (cytoplasm)

14884. r_YEL066W_subunit_degradation
   232 H2O + 232 ATP + YEL066W_subunit => 232 H+ + 232 phosphate + 14 L-glutamate + 6 L-methionine + 14 L-alanine + 3 L-glutamine + 232 ADP + 10 L-aspartate + 9 L-glycine + 8 L-arginine + 8 L-asparagine + 5 L-serine + 5 L-histidine + 5 L-isoleucine + 10 L-proline + 15 L-threonine + 5 L-tryptophan + 11 L-tyrosine + 11 L-leucine + 16 L-lysine + 7 L-phenylalanine + 18 L-valine  (cytoplasm)

14885. YEL069C_Post_translation_PSTA_sec_RAC_complex
   YEL069C_peptide => YEL069C_translocate_1  (cytoplasm)

14886. YEL069C_Post_translation_PSTA_sec_Ssa1_Ydj1_Snl1_complex
   H2O + ATP + YEL069C_translocate_1 => H+ + phosphate + ADP + YEL069C_translocate_2  (cytoplasm)

14887. YEL069C_Post_translation_PSTA_sec_SEC61SEC63C_complex
   YEL069C_translocate_2 => YEL069C_translocate_3  (cytoplasm)

14888. YEL070W folding into c
   YEL070W_peptide => YEL070W_folding  (cytoplasm)

14889. YEL070W Misfolding
   YEL070W_folding => YEL070W_misfolding  (cytoplasm)

14890. YEL070W Misfolding
   YEL070W_misfolding => YEL070W_subunit  (cytoplasm)

14891. r_YEL070W_subunit_degradation
   652 H2O + 652 ATP + YEL070W_subunit => 652 H+ + 652 phosphate + 33 L-glutamate + 21 L-methionine + 36 L-alanine + 11 L-glutamine + 652 ADP + 33 L-aspartate + 30 L-glycine + 20 L-arginine + 18 L-asparagine + 22 L-serine + 7 L-cysteine + 13 L-histidine + 27 L-isoleucine + 31 L-proline + 32 L-threonine + 6 L-tryptophan + 24 L-tyrosine + 47 L-leucine + 36 L-lysine + 14 L-phenylalanine + 42 L-valine  (cytoplasm)

14892. YEL071W folding into c
   YEL071W_peptide => YEL071W_folding  (cytoplasm)

14893. YEL071W Misfolding
   YEL071W_folding => YEL071W_misfolding  (cytoplasm)

14894. YEL071W Misfolding
   YEL071W_misfolding => YEL071W_subunit  (cytoplasm)

14895. r_YEL071W_subunit_degradation
   644 H2O + 644 ATP + YEL071W_subunit => 644 H+ + 644 phosphate + 26 L-glutamate + 12 L-methionine + 34 L-alanine + 12 L-glutamine + 644 ADP + 35 L-aspartate + 36 L-glycine + 17 L-arginine + 32 L-asparagine + 34 L-serine + 6 L-cysteine + 14 L-histidine + 30 L-isoleucine + 20 L-proline + 20 L-threonine + 3 L-tryptophan + 19 L-tyrosine + 47 L-leucine + 40 L-lysine + 24 L-phenylalanine + 36 L-valine  (cytoplasm)

14896. YER003C folding into c
   YER003C_peptide => YER003C_folding  (cytoplasm)

14897. YER003C Misfolding
   YER003C_folding => YER003C_misfolding  (cytoplasm)

14898. YER003C Misfolding
   YER003C_misfolding => YER003C_subunit  (cytoplasm)

14899. r_YER003C_subunit_degradation
   557 H2O + 557 ATP + YER003C_subunit => 557 H+ + 557 phosphate + 31 L-glutamate + 11 L-methionine + 32 L-alanine + 19 L-glutamine + 557 ADP + 31 L-aspartate + 24 L-glycine + 15 L-arginine + 22 L-asparagine + 30 L-serine + 5 L-cysteine + 11 L-histidine + 26 L-isoleucine + 28 L-proline + 13 L-threonine + 2 L-tryptophan + 11 L-tyrosine + 36 L-leucine + 37 L-lysine + 25 L-phenylalanine + 21 L-valine  (cytoplasm)

14900. YER005W_Post_translation_PSTA_sec_RAC_complex
   YER005W_peptide => YER005W_translocate_1  (cytoplasm)

14901. YER005W_Post_translation_PSTA_sec_Ssa1_Ydj1_Snl1_complex
   H2O + ATP + YER005W_translocate_1 => H+ + phosphate + ADP + YER005W_translocate_2  (cytoplasm)

14902. YER005W_Post_translation_PSTA_sec_SEC61SEC63C_complex
   YER005W_translocate_2 => YER005W_translocate_3  (cytoplasm)

14903. YER010C folding into c
   YER010C_peptide => YER010C_folding  (cytoplasm)

14904. YER010C Misfolding
   YER010C_folding => YER010C_misfolding  (cytoplasm)

14905. YER010C Misfolding
   YER010C_misfolding => YER010C_subunit  (cytoplasm)

14906. r_YER010C_subunit_degradation
   304 H2O + 304 ATP + YER010C_subunit => 304 H+ + 304 phosphate + 6 L-glutamate + 4 L-methionine + 14 L-alanine + 12 L-glutamine + 304 ADP + 15 L-aspartate + 16 L-glycine + 9 L-arginine + 13 L-asparagine + 17 L-serine + 3 L-cysteine + 4 L-histidine + 21 L-isoleucine + 16 L-proline + 15 L-threonine + 10 L-tyrosine + 19 L-leucine + 12 L-lysine + 7 L-phenylalanine + 22 L-valine  (cytoplasm)

14907. YER015W folding into c
   YER015W_peptide => YER015W_folding  (cytoplasm)

14908. YER015W Misfolding
   YER015W_folding => YER015W_misfolding  (cytoplasm)

14909. YER015W Misfolding
   YER015W_misfolding => YER015W_subunit  (cytoplasm)

14910. r_YER015W_subunit_degradation
   967 H2O + 967 ATP + YER015W_subunit => 967 H+ + 967 phosphate + 45 L-glutamate + 13 L-methionine + 48 L-alanine + 17 L-glutamine + 967 ADP + 43 L-aspartate + 43 L-glycine + 35 L-arginine + 36 L-asparagine + 54 L-serine + 13 L-cysteine + 13 L-histidine + 51 L-isoleucine + 38 L-proline + 47 L-threonine + 5 L-tryptophan + 25 L-tyrosine + 78 L-leucine + 55 L-lysine + 42 L-phenylalanine + 44 L-valine  (cytoplasm)

14911. YER019W_Post_translation_PSTA_sec_RAC_complex
   YER019W_peptide => YER019W_translocate_1  (cytoplasm)

14912. YER019W_Post_translation_PSTA_sec_Ssa1_Ydj1_Snl1_complex
   H2O + ATP + YER019W_translocate_1 => H+ + phosphate + ADP + YER019W_translocate_2  (cytoplasm)

14913. YER019W_Post_translation_PSTA_sec_SEC61SEC63C_complex
   YER019W_translocate_2 => YER019W_translocate_3  (cytoplasm)

14914. YER023W folding into c
   YER023W_peptide => YER023W_folding  (cytoplasm)

14915. YER023W Misfolding
   YER023W_folding => YER023W_misfolding  (cytoplasm)

14916. YER023W Misfolding
   YER023W_misfolding => YER023W_subunit  (cytoplasm)

14917. r_YER023W_subunit_degradation
   371 H2O + 371 ATP + YER023W_subunit => 371 H+ + 371 phosphate + 23 L-glutamate + 10 L-methionine + 28 L-alanine + 11 L-glutamine + 371 ADP + 7 L-aspartate + 26 L-glycine + 2 L-arginine + 9 L-asparagine + 23 L-serine + 7 L-cysteine + 4 L-histidine + 13 L-isoleucine + 12 L-proline + 18 L-threonine + L-tryptophan + 9 L-tyrosine + 28 L-leucine + 22 L-lysine + 4 L-phenylalanine + 30 L-valine  (cytoplasm)

14918. YER024W folding into c
   YER024W_peptide => YER024W_folding  (cytoplasm)

14919. YER024W Misfolding
   YER024W_folding => YER024W_misfolding  (cytoplasm)

14920. YER024W Misfolding
   YER024W_misfolding => YER024W_subunit  (cytoplasm)

14921. r_YER024W_subunit_degradation
   1199 H2O + 1199 ATP + YER024W_subunit => 1199 H+ + 1199 phosphate + 49 L-glutamate + 15 L-methionine + 50 L-alanine + 35 L-glutamine + 1199 ADP + 75 L-aspartate + 50 L-glycine + 48 L-arginine + 51 L-asparagine + 94 L-serine + 9 L-cysteine + 27 L-histidine + 57 L-isoleucine + 39 L-proline + 62 L-threonine + 7 L-tryptophan + 25 L-tyrosine + 82 L-leucine + 58 L-lysine + 39 L-phenylalanine + 52 L-valine  (cytoplasm)

14922. YER026C_Post_translation_PSTA_sec_RAC_complex
   YER026C_peptide => YER026C_translocate_1  (cytoplasm)

14923. YER026C_Post_translation_PSTA_sec_Ssa1_Ydj1_Snl1_complex
   H2O + ATP + YER026C_translocate_1 => H+ + phosphate + ADP + YER026C_translocate_2  (cytoplasm)

14924. YER026C_Post_translation_PSTA_sec_SEC61SEC63C_complex
   YER026C_translocate_2 => YER026C_translocate_3  (cytoplasm)

14925. YER043C folding into c
   YER043C_peptide => YER043C_folding  (cytoplasm)

14926. YER043C Misfolding
   YER043C_folding => YER043C_misfolding  (cytoplasm)

14927. YER043C Misfolding
   YER043C_misfolding => YER043C_subunit  (cytoplasm)

14928. r_YER043C_subunit_degradation
   583 H2O + 583 ATP + YER043C_subunit => 583 H+ + 583 phosphate + 32 L-glutamate + 13 L-methionine + 45 L-alanine + 14 L-glutamine + 583 ADP + 23 L-aspartate + 37 L-glycine + 15 L-arginine + 18 L-asparagine + 22 L-serine + 11 L-cysteine + 16 L-histidine + 30 L-isoleucine + 13 L-proline + 21 L-threonine + 4 L-tryptophan + 12 L-tyrosine + 41 L-leucine + 29 L-lysine + 17 L-phenylalanine + 37 L-valine  (cytoplasm)

14929. YER052C folding into c
   YER052C_peptide => YER052C_folding  (cytoplasm)

14930. YER052C Misfolding
   YER052C_folding => YER052C_misfolding  (cytoplasm)

14931. YER052C Misfolding
   YER052C_misfolding => YER052C_subunit  (cytoplasm)

14932. r_YER052C_subunit_degradation
   685 H2O + 685 ATP + YER052C_subunit => 685 H+ + 685 phosphate + 33 L-glutamate + 10 L-methionine + 37 L-alanine + 18 L-glutamine + 685 ADP + 30 L-aspartate + 28 L-glycine + 19 L-arginine + 26 L-asparagine + 45 L-serine + 10 L-cysteine + 12 L-histidine + 41 L-isoleucine + 23 L-proline + 30 L-threonine + 2 L-tryptophan + 12 L-tyrosine + 49 L-leucine + 39 L-lysine + 21 L-phenylalanine + 43 L-valine  (cytoplasm)

14933. YER055C folding into c
   YER055C_peptide => YER055C_folding  (cytoplasm)

14934. YER055C Misfolding
   YER055C_folding => YER055C_misfolding  (cytoplasm)

14935. YER055C Misfolding
   YER055C_misfolding => YER055C_subunit  (cytoplasm)

14936. r_YER055C_subunit_degradation
   386 H2O + 386 ATP + YER055C_subunit => 386 H+ + 386 phosphate + 18 L-glutamate + 7 L-methionine + 22 L-alanine + 7 L-glutamine + 386 ADP + 20 L-aspartate + 20 L-glycine + 14 L-arginine + 8 L-asparagine + 24 L-serine + 5 L-cysteine + 2 L-histidine + 23 L-isoleucine + 11 L-proline + 19 L-threonine + L-tryptophan + 5 L-tyrosine + 30 L-leucine + 22 L-lysine + 10 L-phenylalanine + 30 L-valine  (cytoplasm)

14937. YER056C_Post_translation_PSTA_sec_RAC_complex
   YER056C_peptide => YER056C_translocate_1  (cytoplasm)

14938. YER056C_Post_translation_PSTA_sec_Ssa1_Ydj1_Snl1_complex
   H2O + ATP + YER056C_translocate_1 => H+ + phosphate + ADP + YER056C_translocate_2  (cytoplasm)

14939. YER056C_Post_translation_PSTA_sec_SEC61SEC63C_complex
   YER056C_translocate_2 => YER056C_translocate_3  (cytoplasm)

14940. YER060W_Post_translation_PSTA_sec_RAC_complex
   YER060W_peptide => YER060W_translocate_1  (cytoplasm)

14941. YER060W_Post_translation_PSTA_sec_Ssa1_Ydj1_Snl1_complex
   H2O + ATP + YER060W_translocate_1 => H+ + phosphate + ADP + YER060W_translocate_2  (cytoplasm)

14942. YER060W_Post_translation_PSTA_sec_SEC61SEC63C_complex
   YER060W_translocate_2 => YER060W_translocate_3  (cytoplasm)